model_r1 (LabFisUFV/lista-GEM): Phenylalanine, tyrosine and tryptophan biosynthesis
Organism: an organism or community that the file does not name
32 reactions and 20 genes.

reaction | equation | compartment | EC | gene rule | PMID
r_0020: 2-deoxy-D-arabino-heptulosonate 7-phosphate synthetase | D-erythrose 4-phosphate + H2O + phosphoenolpyruvate → 7-phospho-2-dehydro-3-deoxy-D-arabino-heptonic acid + phosphate | mitochondrion | 2.5.1.54 | ODQ72126.1 or ODQ75752.1 or ODQ72126.1 or ODQ75752.1 | -
r_0042: 3-deoxy-D-arabino-heptulosonate 7-phosphate synthetase | D-erythrose 4-phosphate + H2O + phosphoenolpyruvate → 7-phospho-2-dehydro-3-deoxy-D-arabino-heptonic acid + phosphate | cytoplasm | 2.5.1.54 | ODQ72126.1 or ODQ75752.1 or ODQ72126.1 or ODQ75752.1 | -
r_0040: 3-dehydroquinate synthase | 7-phospho-2-dehydro-3-deoxy-D-arabino-heptonic acid → 3-dehydroquinate + phosphate | cytoplasm | 1.1.1.25, 2.5.1.19, 2.7.1.71, 4.2.1.10, 4.2.3.4 | ODQ75844.1 | -
r_0039: 3-dehydroquinate dehydratase | 3-dehydroquinate → 3-dehydroshikimate + H2O | cytoplasm | 1.1.1.25, 2.5.1.19, 2.7.1.71, 4.2.1.10, 4.2.3.4 | ODQ75844.1 | -
r_0996: shikimate dehydrogenase | 3-dehydroshikimate + H+ + NADPH → NADP(+) + shikimate | cytoplasm | 1.1.1.25, 2.5.1.19, 2.7.1.71, 4.2.1.10, 4.2.3.4 | ODQ75844.1 | -
r_0939: prephenate dehydrogenase (NADP) | NADP(+) + prephenate → 3-(4-hydroxyphenyl)pyruvate + CO2 + NADPH | cytoplasm | 1.3.1.13 | ODQ72077.1 | -
r_1063: tyrosine transaminase | 3-(4-hydroxyphenyl)pyruvate + L-glutamate ⇌ 2-oxoglutarate + L-tyrosine | cytoplasm | 2.6.1.39, 2.6.1.57 | ODQ70471.1 or ODQ70511.1 | -
r_0018: 2-aminoadipate transaminase | 2-oxoadipic acid + L-glutamate ⇌ 2-oxoglutarate + L-2-aminoadipate | cytoplasm | 2.6.1.39, 2.6.1.57, 2.6.1.7 | ODQ72953.1 | -
r_0216: aspartate transaminase | 2-oxoglutarate + L-aspartate ⇌ L-glutamate + oxaloacetate | cytoplasm | 2.6.1.1 | ODQ71164.1 or ODQ72051.1 | -
r_0538: histidinol-phosphate transaminase | 3-(imidazol-4-yl)-2-oxopropyl dihydrogen phosphate + L-glutamate → 2-oxoglutarate + L-histidinol phosphate | cytoplasm | 2.6.1.9 | ODQ76348.1 | -
r_0681: L-erythro-4-hydroxyglutamate:2-oxoglutarate aminotransferase | 2-oxoglutarate + erythro-4-hydroxy-L-glutamic acid → 4-hydroxy-2-oxoglutarate + L-glutamate | cytoplasm | 2.6.1.1 | ODQ71164.1 or ODQ72051.1 | -
r_0851: phenylalanine transaminase | 2-oxoglutarate + L-phenylalanine ⇌ keto-phenylpyruvate + L-glutamate | cytoplasm | 2.6.1.39, 2.6.1.57 | ODQ70471.1 or ODQ70511.1 | -
r_2117: phenylalanine transaminase | L-phenylalanine + pyruvate ⇌ keto-phenylpyruvate + L-alanine | cytoplasm | 2.6.1.57, 2.6.1.7 | ODQ70471.1 or ODQ70511.1 | -
r_2118: tryptophan transaminase | keto-phenylpyruvate + L-tryptophan → indole-3-pyruvate + L-phenylalanine | cytoplasm | 2.6.1.57, 2.6.1.7 | ODQ70471.1 or ODQ70511.1 | -
r_2119: tyrosine transaminase | 3-(4-hydroxyphenyl)pyruvate + L-alanine ⇌ L-tyrosine + pyruvate | cytoplasm | 2.6.1.57, 2.6.1.7 | ODQ70471.1 or ODQ70511.1 | -
r_1056: tryptophan transaminase | 2-oxoglutarate + L-tryptophan → indole-3-pyruvate + L-glutamate | cytoplasm | 2.6.1.39, 2.6.1.57 | ODQ70471.1 or ODQ70511.1 | -
y300035: 4-hydroxyphenylpyruvate dioxygenase | 3-(4-hydroxyphenyl)pyruvate + oxygen → CO2 + homogentisate | cytoplasm | 1.13.11.27 | ODQ76756.1 or ODQ76833.1 | -
r_0997: shikimate kinase | ATP + shikimate → 3-phosphoshikimic acid + ADP + H+ | cytoplasm | 1.1.1.25, 2.5.1.19, 2.7.1.71, 4.2.1.10, 4.2.3.4 | ODQ75844.1 | -
r_0065: 3-phosphoshikimate 1-carboxyvinyltransferase | 3-phosphoshikimic acid + phosphoenolpyruvate → 5-O-(1-carboxyvinyl)-3-phosphoshikimic acid + phosphate | cytoplasm | 1.1.1.25, 2.5.1.19, 2.7.1.71, 4.2.1.10, 4.2.3.4 | ODQ75844.1 | -
r_0279: chorismate synthase | 5-O-(1-carboxyvinyl)-3-phosphoshikimic acid → chorismate + phosphate | cytoplasm | 4.2.3.5 | ODQ72579.1 | -
r_0203: anthranilate synthase | chorismate + L-glutamine → anthranilate + H+ + L-glutamate + pyruvate | cytoplasm | 4.1.3.27 | (ODQ72190.1 and ODQ75118.1) or ODQ75129.1 | -
r_0202: anthranilate phosphoribosyltransferase | anthranilate + PRPP → diphosphate + N-(5-phospho-beta-D-ribosyl)anthranilate | cytoplasm | 2.4.2.18 | ODQ71165.1 | -
r_0913: phosphoribosylanthranilate isomerase | N-(5-phospho-beta-D-ribosyl)anthranilate → 1-(2-carboxyphenylamino)-1-deoxy-D-ribulose 5-phosphate | cytoplasm | 5.3.1.24 | ODQ75118.1 or ODQ75129.1 | -
r_0566: indole-3-glycerol-phosphate synthase | 1-(2-carboxyphenylamino)-1-deoxy-D-ribulose 5-phosphate + H+ → 1-C-(indol-3-yl)glycerol 3-phosphate + CO2 + H2O | cytoplasm | 4.1.1.48, 4.1.3.27 | ODQ75118.1 or ODQ75129.1 | -
r_1055: tryptophan synthase (indoleglycerol phosphate) | 1-C-(indol-3-yl)glycerol 3-phosphate + L-serine → glyceraldehyde 3-phosphate + H2O + L-tryptophan | cytoplasm | 4.2.1.20 | ODQ71279.1 or ODQ71279.1 | -
r_0278: chorismate mutase | chorismate → prephenate | cytoplasm | 5.4.99.5 | ODQ76639.1 | -
r_0938: prephenate dehydratase | H+ + prephenate → CO2 + H2O + keto-phenylpyruvate | cytoplasm | 4.2.1.51 | ODQ72774.1 | -
r_0217: aspartate transaminase | L-glutamate + oxaloacetate → 2-oxoglutarate + L-aspartate | mitochondrion | 2.6.1.1 | ODQ71164.1 or ODQ72051.1 | -
r_0682: L-erythro-4-hydroxyglutamate:2-oxoglutarate aminotransferase | 2-oxoglutarate + erythro-4-hydroxy-L-glutamic acid → 4-hydroxy-2-oxoglutarate + L-glutamate | mitochondrion | 2.6.1.1 | ODQ71164.1 or ODQ72051.1 | -
r_0218: aspartate transaminase | 2-oxoglutarate + L-aspartate ⇌ L-glutamate + oxaloacetate | peroxisome | 2.6.1.1 | ODQ71164.1 or ODQ72051.1 | -
r_1065: tyrosine transaminase | 3-(4-hydroxyphenyl)pyruvate + L-glutamate → 2-oxoglutarate + L-tyrosine | peroxisome | 2.6.1.1 | ODQ71164.1 or ODQ72051.1 | -
r_0683: L-erythro-4-hydroxyglutamate:2-oxoglutarate aminotransferase | 2-oxoglutarate + erythro-4-hydroxy-L-glutamic acid → 4-hydroxy-2-oxoglutarate + L-glutamate | peroxisome | 2.6.1.1 | ODQ71164.1 or ODQ72051.1 | -